One subsystem of AGORA2 Escherichia coli P0302308 11, a genome-scale metabolic model of Escherichia coli P0302308 11, version 2.01: 1137 reactions (part 4 of 5).

681. Glucuronate transport in via proton symport Isosorbide 5-Mononitrate 2-Beta-D-Glucuronide, periplasmatic
   proton [periplasm] + Isosorbide 5-Mononitrate 2-Beta-D-Glucuronide [periplasm] -> proton [cytosol] + Isosorbide 5-Mononitrate 2-Beta-D-Glucuronide [cytosol]

682. beta-glucuronidase reaction product export Isosorbide 5-Mononitrate, periplasmatic
   Isosorbide 5-Mononitrate [cytosol] -> Isosorbide 5-Mononitrate [periplasm]

683. Isosorbide 5-Mononitrate  diffusion extracellular to periplasm
   Isosorbide 5-Mononitrate [extracellular space] <-> Isosorbide 5-Mononitrate [periplasm]

684. Ketoprofen Glucuronide diffusion extracellular to periplasm
   Ketoprofen Glucuronide [extracellular space] <-> Ketoprofen Glucuronide [periplasm]

685. Glucuronate transport in via proton symport Ketoprofen Glucuronide, periplasmatic
   proton [periplasm] + Ketoprofen Glucuronide [periplasm] -> proton [cytosol] + Ketoprofen Glucuronide [cytosol]

686. beta-glucuronidase reaction product export Ketoprofen (2-(3-Benzoylphenyl)Propionic Acid), periplasmatic
   Ketoprofen (2-(3-Benzoylphenyl)Propionic Acid) [cytosol] -> Ketoprofen (2-(3-Benzoylphenyl)Propionic Acid) [periplasm]

687. Ketoprofen (2-(3-Benzoylphenyl)Propionic Acid) diffusion extracellular to periplasm
   Ketoprofen (2-(3-Benzoylphenyl)Propionic Acid) [extracellular space] <-> Ketoprofen (2-(3-Benzoylphenyl)Propionic Acid) [periplasm]

688. potassium diffusion extracellular to periplasm
   potassium [extracellular space] <-> potassium [periplasm]

689. potassium transport via uniport reversible (facilitated diffusion), periplasmatic
   potassium [periplasm] <-> potassium [cytosol]

690. potassium proton antiporter irreversible, periplasmatic
   proton [periplasm] + potassium [cytosol] -> proton [cytosol] + potassium [periplasm]

691. Lactulose diffusion extracellular to periplasm
   Lactulose [extracellular space] <-> Lactulose [periplasm]

692. Lactulose transport via proton symport, periplasmatic
   proton [periplasm] + Lactulose [periplasm] <-> proton [cytosol] + Lactulose [cytosol]

693. D-lactate diffusion extracellular to periplasm
   D-lactate [extracellular space] <-> D-lactate [periplasm]

694. D-Lactate Transport via Proton Symport, periplasmatic
   proton [periplasm] + D-lactate [periplasm] <-> proton [cytosol] + D-lactate [cytosol]

695. L-lactate diffusion extracellular to periplasm
   L-lactate [extracellular space] <-> L-lactate [periplasm]

696. L-Lactate Reversible Transport via Proton Symport, periplasmatic
   proton [periplasm] + L-lactate [periplasm] <-> proton [cytosol] + L-lactate [cytosol]

697. Lactose diffusion extracellular to periplasm
   Lactose [extracellular space] <-> Lactose [periplasm]

698. lactose transport via ABC system (import), periplasmatic
   ATP [cytosol] + Water [cytosol] + Lactose [periplasm] -> ADP [cytosol] + proton [cytosol] + Lactose [cytosol] + hydrogenphosphate [cytosol]

699. Lactose transport via proton symport, periplasmatic
   proton [periplasm] + Lactose [periplasm] <-> proton [cytosol] + Lactose [cytosol]

700. L-cysteate(1-) diffusion extracellular to periplasm
   L-cysteate(1-) [extracellular space] <-> L-cysteate(1-) [periplasm]

701. L-cysteate transport via ABC system, periplasmatic
   L-cysteate(1-) [periplasm] + ATP [cytosol] + Water [cytosol] -> L-cysteate(1-) [cytosol] + ADP [cytosol] + proton [cytosol] + hydrogenphosphate [cytosol]

702. L-leucine diffusion extracellular to periplasm
   L-leucine [extracellular space] <-> L-leucine [periplasm]

703. L-leucine transport via ABC system, periplasmatic
   ATP [cytosol] + Water [cytosol] + L-leucine [periplasm] -> ADP [cytosol] + proton [cytosol] + L-leucine [cytosol] + hydrogenphosphate [cytosol]

704. L-leucine reversible transport via proton symport, periplasmatic
   proton [periplasm] + L-leucine [periplasm] <-> proton [cytosol] + L-leucine [cytosol]

705. beta-glucuronidase reaction product export Losartan-E3174/ losartan-M6, periplasmatic
   Losartan-E3174/ losartan-M6 [cytosol] -> Losartan-E3174/ losartan-M6 [periplasm]

706. Losartan-E3174/ losartan-M6 diffusion extracellular to periplasm
   Losartan-E3174/ losartan-M6 [extracellular space] <-> Losartan-E3174/ losartan-M6 [periplasm]

707. Losartan-N1-glucuronide diffusion extracellular to periplasm
   Losartan-N1-glucuronide [extracellular space] <-> Losartan-N1-glucuronide [periplasm]

708. Glucuronate transport in via proton symport Losartan-N1-glucuronide, periplasmatic
   proton [periplasm] + Losartan-N1-glucuronide [periplasm] -> proton [cytosol] + Losartan-N1-glucuronide [cytosol]

709. Losartan-M4 (glucuronide derivative) diffusion extracellular to periplasm
   Losartan-M4 (glucuronide derivative) [extracellular space] <-> Losartan-M4 (glucuronide derivative) [periplasm]

710. Glucuronate transport in via proton symport Losartan-M4 (glucuronide derivative), periplasmatic
   proton [periplasm] + Losartan-M4 (glucuronide derivative) [periplasm] -> proton [cytosol] + Losartan-M4 (glucuronide derivative) [cytosol]

711. Losartan-N2-glucuronide / Losartan-M7 diffusion extracellular to periplasm
   Losartan-N2-glucuronide / Losartan-M7 [extracellular space] <-> Losartan-N2-glucuronide / Losartan-M7 [periplasm]

712. Glucuronate transport in via proton symport Losartan-N2-glucuronide / Losartan-M7, periplasmatic
   proton [periplasm] + Losartan-N2-glucuronide / Losartan-M7 [periplasm] -> proton [cytosol] + Losartan-N2-glucuronide / Losartan-M7 [cytosol]

713. beta-glucuronidase reaction product export Losartan, periplasmatic
   Losartan [cytosol] -> Losartan [periplasm]

714. Losartan diffusion extracellular to periplasm
   Losartan [extracellular space] <-> Losartan [periplasm]

715. Maltohexaose diffusion extracellular to periplasm
   Maltohexaose [extracellular space] <-> Maltohexaose [periplasm]

716. maltohexaose transport via ABC system, periplasmatic
   ATP [cytosol] + Water [cytosol] + Maltohexaose [periplasm] -> ADP [cytosol] + proton [cytosol] + Maltohexaose [cytosol] + hydrogenphosphate [cytosol]

717. maltotriose diffusion extracellular to periplasm
   maltotriose [extracellular space] <-> maltotriose [periplasm]

718. Maltotriose transport via ABC system, periplasmatic, EC 3.6.3
   ATP [cytosol] + Water [cytosol] + maltotriose [periplasm] -> ADP [cytosol] + proton [cytosol] + maltotriose [cytosol] + hydrogenphosphate [cytosol]

719. Maltose diffusion extracellular to periplasm
   Maltose [extracellular space] <-> Maltose [periplasm]

720. maltose transport via ABC system, periplasmatic, EC 3.6.3.19
   ATP [cytosol] + Water [cytosol] + Maltose [periplasm] -> ADP [cytosol] + proton [cytosol] + Maltose [cytosol] + hydrogenphosphate [cytosol]

721. maltose transport via PEP:Pyr PTS, periplasmatic
   Maltose [periplasm] + Phosphoenolpyruvate [cytosol] -> Maltose 6-phosphate [cytosol] + Pyruvate [cytosol]

722. (S)-malate(2-) diffusion extracellular to periplasm
   L-malate [extracellular space] <-> L-malate [periplasm]

723. Malate transport via proton symport (2 H), periplasmatic
   2 proton [periplasm] + L-malate [periplasm] -> 2 proton [cytosol] + L-malate [cytosol]

724. D-Mannose 6-phosphate diffusion extracellular to periplasm
   D-Mannose 6-phosphate [extracellular space] <-> D-Mannose 6-phosphate [periplasm]

725. Mannose-6-phosphate transport via phosphate antiport, periplasmatic
   D-Mannose 6-phosphate [periplasm] + 2 hydrogenphosphate [cytosol] -> D-Mannose 6-phosphate [cytosol] + 2 hydrogenphosphate [periplasm]

726. mannotriose (beta-1,4) diffusion extracellular to periplasm
   mannotriose (beta-1,4) [extracellular space] <-> mannotriose (beta-1,4) [periplasm]

727. mannotriose transport via ABC transporter, periplasmatic
   ATP [cytosol] + Water [cytosol] + mannotriose (beta-1,4) [periplasm] -> ADP [cytosol] + proton [cytosol] + mannotriose (beta-1,4) [cytosol] + hydrogenphosphate [cytosol]

728. D-Mannose diffusion extracellular to periplasm
   D-Mannose [extracellular space] <-> D-Mannose [periplasm]

729. mannose transport via ABC transporter, periplasmatic
   ATP [cytosol] + Water [cytosol] + D-Mannose [periplasm] -> ADP [cytosol] + proton [cytosol] + D-Mannose [cytosol] + hydrogenphosphate [cytosol]

730. D-mannose transport via PEP:Pyr PTS, periplasmatic
   D-Mannose [periplasm] + Phosphoenolpyruvate [cytosol] -> D-Mannose 6-phosphate [cytosol] + Pyruvate [cytosol]

731. Midazolam-Glucuronide diffusion extracellular to periplasm
   Midazolam-Glucuronide [extracellular space] <-> Midazolam-Glucuronide [periplasm]

732. Glucuronate transport in via proton symport Midazolam-glucuronide, periplasmatic
   proton [periplasm] + Midazolam-Glucuronide [periplasm] -> proton [cytosol] + Midazolam-Glucuronide [cytosol]

733. Midazolam Glucuronide diffusion extracellular to periplasm
   Midazolam Glucuronide [extracellular space] <-> Midazolam Glucuronide [periplasm]

734. Glucuronate transport in via proton symport Midazolam Glucuronide, periplasmatic
   proton [periplasm] + Midazolam Glucuronide [periplasm] -> proton [cytosol] + Midazolam Glucuronide [cytosol]

735. beta-glucuronidase reaction product export Midazolam, periplasmatic
   Midazolam [cytosol] -> Midazolam [periplasm]

736. Midazolam diffusion extracellular to periplasm
   Midazolam [extracellular space] <-> Midazolam [periplasm]

737. methanol diffusion extracellular to periplasm
   methanol [extracellular space] <-> methanol [periplasm]

738. Methanol Diffusion, periplasmatic
   methanol [periplasm] <-> methanol [cytosol]

739. L-methionyl-L-alanine diffusion extracellular to periplasm
   L-methionyl-L-alanine [extracellular space] <-> L-methionyl-L-alanine [periplasm]

740. L-methionyl-L-alanine transport via ABC system, periplasmatic
   ATP [cytosol] + Water [cytosol] + L-methionyl-L-alanine [periplasm] -> ADP [cytosol] + proton [cytosol] + L-methionyl-L-alanine [cytosol] + hydrogenphosphate [cytosol]

741. L-methionine-R-sulfoxide diffusion extracellular to periplasm
   L-methionine-R-sulfoxide [extracellular space] <-> L-methionine-R-sulfoxide [periplasm]

742. L-methionine R-oxide transport via ABC system, periplasmatic
   ATP [cytosol] + Water [cytosol] + L-methionine-R-sulfoxide [periplasm] -> ADP [cytosol] + proton [cytosol] + L-methionine-R-sulfoxide [cytosol] + hydrogenphosphate [cytosol]

743. L-Methionine Sulfoxide diffusion extracellular to periplasm
   L-Methionine Sulfoxide [extracellular space] <-> L-Methionine Sulfoxide [periplasm]

744. L-methionine S-oxide transport via ABC system, periplasmatic
   ATP [cytosol] + Water [cytosol] + L-Methionine Sulfoxide [periplasm] -> ADP [cytosol] + proton [cytosol] + L-Methionine Sulfoxide [cytosol] + hydrogenphosphate [cytosol]

745. D-Methionine diffusion extracellular to periplasm
   D-Methionine [extracellular space] <-> D-Methionine [periplasm]

746. D-methionine transport via ABC system, periplasmatic
   ATP [cytosol] + Water [cytosol] + D-Methionine [periplasm] -> ADP [cytosol] + proton [cytosol] + D-Methionine [cytosol] + hydrogenphosphate [cytosol]

747. L-methionine diffusion extracellular to periplasm
   L-methionine [extracellular space] <-> L-methionine [periplasm]

748. L-methionine transport via ABC system, periplasmatic
   ATP [cytosol] + Water [cytosol] + L-methionine [periplasm] -> ADP [cytosol] + proton [cytosol] + L-methionine [cytosol] + hydrogenphosphate [cytosol]

749. magnesium diffusion extracellular to periplasm
   magnesium [extracellular space] <-> magnesium [periplasm]

750. magnesium transport via ABC system, periplasmatic
   ATP [cytosol] + Water [cytosol] + magnesium [periplasm] -> ADP [cytosol] + proton [cytosol] + magnesium [cytosol] + hydrogenphosphate [cytosol]

751. magnesium transport in/out via permease (no H+), periplasmatic
   magnesium [cytosol] <-> magnesium [periplasm]

752. Misonidazole Glucuronide diffusion extracellular to periplasm
   Misonidazole Glucuronide [extracellular space] <-> Misonidazole Glucuronide [periplasm]

753. Glucuronate transport in via proton symport Misonidazole Glucuronide, periplasmatic
   proton [periplasm] + Misonidazole Glucuronide [periplasm] -> proton [cytosol] + Misonidazole Glucuronide [cytosol]

754. beta-glucuronidase reaction product export Misonidazole, periplasmatic
   Misonidazole [cytosol] -> Misonidazole [periplasm]

755. Misonidazole diffusion extracellular to periplasm
   Misonidazole [extracellular space] <-> Misonidazole [periplasm]

756. Menaquinone Secretion/ Uptake (Menaquinone 8), periplasmatic
   Menaquinone 8 [cytosol] <-> Menaquinone 8 [periplasm]

757. Menaquinone 8 diffusion extracellular to periplasm
   Menaquinone 8 [extracellular space] <-> Menaquinone 8 [periplasm]

758. Mn2+ diffusion extracellular to periplasm
   Mn2+ [extracellular space] <-> Mn2+ [periplasm]

759. manganese transport in via proton symport, periplasmatic
   proton [periplasm] + Mn2+ [periplasm] -> proton [cytosol] + Mn2+ [cytosol]

760. D-Mannitol diffusion extracellular to periplasm
   D-Mannitol [extracellular space] <-> D-Mannitol [periplasm]

761. mannitol transport via PEP:Pyr PTS, periplasmatic
   D-Mannitol [periplasm] + Phosphoenolpyruvate [cytosol] -> D-Mannitol 1-phosphate [cytosol] + Pyruvate [cytosol]

762. 3-(n-Morpholino)Propanesulfonic Acid diffusion extracellular to periplasm
   3-(n-Morpholino)Propanesulfonic Acid [extracellular space] <-> 3-(n-Morpholino)Propanesulfonic Acid [periplasm]

763. MOPS transport via ABC system, periplasmatic
   ATP [cytosol] + Water [cytosol] + 3-(n-Morpholino)Propanesulfonic Acid [periplasm] -> ADP [cytosol] + proton [cytosol] + 3-(n-Morpholino)Propanesulfonic Acid [cytosol] + hydrogenphosphate [cytosol]

764. Menaquinone 7 secretion, periplasmatic
   Menaquinone 7 [cytosol] -> Menaquinone 7 [periplasm]

765. Menaquinone 7 diffusion extracellular to periplasm
   Menaquinone 7 [extracellular space] <-> Menaquinone 7 [periplasm]

766. Morphine 3-Glucuronide diffusion extracellular to periplasm
   Morphine 3-Glucuronide [extracellular space] <-> Morphine 3-Glucuronide [periplasm]

767. Glucuronate transport in via proton symport Morphine 3-Glucuronide, periplasmatic
   proton [periplasm] + Morphine 3-Glucuronide [periplasm] -> proton [cytosol] + Morphine 3-Glucuronide [cytosol]

768. Morphine 6-Glucuronide diffusion extracellular to periplasm
   Morphine 6-Glucuronide [extracellular space] <-> Morphine 6-Glucuronide [periplasm]

769. Glucuronate transport in via proton symport Morphine 6-Glucuronide, periplasmatic
   proton [periplasm] + Morphine 6-Glucuronide [periplasm] -> proton [cytosol] + Morphine 6-Glucuronide [cytosol]

770. beta-glucuronidase reaction product export Morphine, periplasmatic
   Morphine [cytosol] -> Morphine [periplasm]

771. Morphine diffusion extracellular to periplasm
   Morphine [extracellular space] <-> Morphine [periplasm]

772. methanesulfonate diffusion extracellular to periplasm
   methanesulfonate [extracellular space] <-> methanesulfonate [periplasm]

773. methanesulfonate transport via ABC system (periplasm), periplasmatic
   ATP [cytosol] + Water [cytosol] + methanesulfonate [periplasm] -> ADP [cytosol] + proton [cytosol] + methanesulfonate [cytosol] + hydrogenphosphate [cytosol]

774. Transport of Thf, Extracellular , periplasmatic
   5-Methyltetrahydrofolate [cytosol] -> 5-Methyltetrahydrofolate [periplasm]

775. Metronidazole Beta-D-Glucuronide diffusion extracellular to periplasm
   Metronidazole Beta-D-Glucuronide [extracellular space] <-> Metronidazole Beta-D-Glucuronide [periplasm]

776. Glucuronate transport in via proton symport Metronidazole Beta-D-Glucuronide, periplasmatic
   proton [periplasm] + Metronidazole Beta-D-Glucuronide [periplasm] -> proton [cytosol] + Metronidazole Beta-D-Glucuronide [cytosol]

777. beta-glucuronidase reaction product export Metronidazole, periplasmatic
   Metronidazole [cytosol] -> Metronidazole [periplasm]

778. Metronidazole diffusion extracellular to periplasm
   Metronidazole [extracellular space] <-> Metronidazole [periplasm]

779. Sodium diffusion extracellular to periplasm
   Sodium [extracellular space] <-> Sodium [periplasm]

780. Nicotinic acid transport by proton symport reversible, periplasmatic
   proton [cytosol] + Nicotinate [cytosol] <-> proton [periplasm] + Nicotinate [periplasm]

781. Nicotinate diffusion extracellular to periplasm
   Nicotinate [extracellular space] <-> Nicotinate [periplasm]

782. Sodium Proton Antiporter (H:Na Is 1:1), periplasmatic
   proton [periplasm] + Sodium [cytosol] <-> proton [cytosol] + Sodium [periplasm]

783. Nicotinamide transport by proton symport reversible, periplasmatic
   proton [cytosol] + Nicotinamide [cytosol] <-> proton [periplasm] + Nicotinamide [periplasm]

784. Nicotinamide diffusion extracellular to periplasm
   Nicotinamide [extracellular space] <-> Nicotinamide [periplasm]

785. Nitrosochloramphenicol diffusion extracellular to periplasm
   Nitrosochloramphenicol [extracellular space] <-> Nitrosochloramphenicol [periplasm]

786. Transport of Ammonium ion, periplasmatic
   Ammonium [periplasm] <-> Ammonium [cytosol]

787. Ammonium diffusion extracellular to periplasm
   Ammonium [extracellular space] <-> Ammonium [periplasm]

788. NMN diffusion extracellular to periplasm
   NMN [extracellular space] <-> NMN [periplasm]

789. NMN permease, periplasmatic
   NMN [periplasm] -> NMN [cytosol]

790. Nitrite diffusion extracellular to periplasm
   Nitrite [extracellular space] <-> Nitrite [periplasm]

791. nitrite transport in via proton symport, irreversible, periplasmatic
   proton [periplasm] + Nitrite [periplasm] -> proton [cytosol] + Nitrite [cytosol]

792. nitrate transport in via nitrite antiport, periplasmatic
   Nitrite [cytosol] + Nitrate [periplasm] -> Nitrite [periplasm] + Nitrate [cytosol]

793. Nitrate diffusion extracellular to periplasm
   Nitrate [extracellular space] <-> Nitrate [periplasm]

794. nitrate transport via ABC system, periplasmatic, EC 3.6.3.26
   ATP [cytosol] + Water [cytosol] + Nitrate [periplasm] -> ADP [cytosol] + proton [cytosol] + Nitrate [cytosol] + hydrogenphosphate [cytosol]

795. Nisoldipine (M5) Glucuronide diffusion extracellular to periplasm
   Nisoldipine (M5) Glucuronide [extracellular space] <-> Nisoldipine (M5) Glucuronide [periplasm]

796. Glucuronate transport in via proton symport Nisoldipine (M5) Glucuronide, periplasmatic
   proton [periplasm] + Nisoldipine (M5) Glucuronide [periplasm] -> proton [cytosol] + Nisoldipine (M5) Glucuronide [cytosol]

797. beta-glucuronidase reaction product export Nisoldipine (M5), periplasmatic
   Nisoldipine (M5) [cytosol] -> Nisoldipine (M5) [periplasm]

798. Nisoldipine (M5) diffusion extracellular to periplasm
   Nisoldipine (M5) [extracellular space] <-> Nisoldipine (M5) [periplasm]

799. Norverapamil Glucuronide diffusion extracellular to periplasm
   Norverapamil Glucuronide [extracellular space] <-> Norverapamil Glucuronide [periplasm]

800. Glucuronate transport in via proton symport Norverapamil Glucuronide, periplasmatic
   proton [periplasm] + Norverapamil Glucuronide [periplasm] -> proton [cytosol] + Norverapamil Glucuronide [cytosol]

801. Norverapamil diffusion extracellular to periplasm
   Norverapamil [extracellular space] <-> Norverapamil [periplasm]

802. Nitrazepam, Benzalin, Neozepam diffusion extracellular to periplasm
   Nitrazepam, Benzalin, Neozepam [extracellular space] <-> Nitrazepam, Benzalin, Neozepam [periplasm]

803. N-Hydroxylated Phenacetin Glucuronide diffusion extracellular to periplasm
   N-Hydroxylated Phenacetin Glucuronide [extracellular space] <-> N-Hydroxylated Phenacetin Glucuronide [periplasm]

804. Glucuronate transport in via proton symport N-Hydroxylated Phenacetin Glucuronide, periplasmatic
   N-Hydroxylated Phenacetin Glucuronide [periplasm] + proton [periplasm] -> N-Hydroxylated Phenacetin Glucuronide [cytosol] + proton [cytosol]

805. beta-glucuronidase reaction product export N-Hydroxylated Phenacetin, periplasmatic
   N-Hydroxylated Phenacetin [cytosol] -> N-Hydroxylated Phenacetin [periplasm]

806. N-Hydroxylated Phenacetin diffusion extracellular to periplasm
   N-Hydroxylated Phenacetin [extracellular space] <-> N-Hydroxylated Phenacetin [periplasm]

807. O2 transport in via diffusion, periplasmatic
   O2 [periplasm] -> O2 [cytosol]

808. O2 diffusion extracellular to periplasm
   O2 [extracellular space] <-> O2 [periplasm]

809. octadecanoate (n-C18:0) diffusion extracellular to periplasm
   octadecanoate (n-C18:0) [extracellular space] <-> octadecanoate (n-C18:0) [periplasm]

810. Octadecanoate transport via proton symport, periplasmatic
   proton [periplasm] + octadecanoate (n-C18:0) [periplasm] -> proton [cytosol] + octadecanoate (n-C18:0) [cytosol]

811. O-Desmethylepigalantamine Glucuronide diffusion extracellular to periplasm
   O-Desmethylepigalantamine Glucuronide [extracellular space] <-> O-Desmethylepigalantamine Glucuronide [periplasm]

812. Glucuronate transport in via proton symport O-Desmethylepigalantamine Glucuronide, periplasmatic
   proton [periplasm] + O-Desmethylepigalantamine Glucuronide [periplasm] -> proton [cytosol] + O-Desmethylepigalantamine Glucuronide [cytosol]

813. beta-glucuronidase reaction product export O-Desmethylepigalantamine, periplasmatic
   O-Desmethylepigalantamine [cytosol] -> O-Desmethylepigalantamine [periplasm]

814. O-Desmethylepigalantamine diffusion extracellular to periplasm
   O-Desmethylepigalantamine [extracellular space] <-> O-Desmethylepigalantamine [periplasm]

815. O-Desmethylgalantamine Glucuronide diffusion extracellular to periplasm
   O-Desmethylgalantamine Glucuronide [extracellular space] <-> O-Desmethylgalantamine Glucuronide [periplasm]

816. Glucuronate transport in via proton symport O-Desmethylgalantamine Glucuronide, periplasmatic
   proton [periplasm] + O-Desmethylgalantamine Glucuronide [periplasm] -> proton [cytosol] + O-Desmethylgalantamine Glucuronide [cytosol]

817. beta-glucuronidase reaction product export O-Desmethylgalantamine, periplasmatic
   O-Desmethylgalantamine [cytosol] -> O-Desmethylgalantamine [periplasm]

818. O-Desmethylgalantamine diffusion extracellular to periplasm
   O-Desmethylgalantamine [extracellular space] <-> O-Desmethylgalantamine [periplasm]

819. Etravarine Monohydroxylated Glucuronide (M7) diffusion extracellular to periplasm
   Etravarine Monohydroxylated Glucuronide (M7) [extracellular space] <-> Etravarine Monohydroxylated Glucuronide (M7) [periplasm]

820. Glucuronate transport in via proton symport Etravarine Monohydroxylated Glucuronide (M7), periplasmatic
   proton [periplasm] + Etravarine Monohydroxylated Glucuronide (M7) [periplasm] -> proton [cytosol] + Etravarine Monohydroxylated Glucuronide (M7) [cytosol]

821. beta-glucuronidase reaction product export Etravarine Monohydroxylated (M1  M2  M3), periplasmatic
   Etravarine Monohydroxylated (M1, M2, M3) [cytosol] -> Etravarine Monohydroxylated (M1, M2, M3) [periplasm]

822. Etravarine Monohydroxylated (M1, M2, M3) diffusion extracellular to periplasm
   Etravarine Monohydroxylated (M1, M2, M3) [extracellular space] <-> Etravarine Monohydroxylated (M1, M2, M3) [periplasm]

823. Phenobarbital O-Glucuronide diffusion extracellular to periplasm
   Phenobarbital O-Glucuronide [extracellular space] <-> Phenobarbital O-Glucuronide [periplasm]

824. Glucuronate transport in via proton symport Phenobarbital O-Glucuronide, periplasmatic
   proton [periplasm] + Phenobarbital O-Glucuronide [periplasm] -> proton [cytosol] + Phenobarbital O-Glucuronide [cytosol]

825. beta-glucuronidase reaction product export P-Hydroxyphenobarbital, periplasmatic
   P-Hydroxyphenobarbital [cytosol] -> P-Hydroxyphenobarbital [periplasm]

826. P-Hydroxyphenobarbital diffusion extracellular to periplasm
   P-Hydroxyphenobarbital [extracellular space] <-> P-Hydroxyphenobarbital [periplasm]

827. phenylacetate diffusion extracellular to periplasm
   phenylacetate [extracellular space] <-> phenylacetate [periplasm]

828. phenylacetate transport in via proton symporter, periplasmatic
   proton [periplasm] + phenylacetate [periplasm] <-> proton [cytosol] + phenylacetate [cytosol]

829. Lead diffusion extracellular to periplasm
   Lead [extracellular space] <-> Lead [periplasm]

830. Lead (Pb+2) ABC transporter, periplasmatic
   ATP [cytosol] + Water [cytosol] + Lead [cytosol] -> ADP [cytosol] + proton [cytosol] + Lead [periplasm] + hydrogenphosphate [cytosol]

831. p-Cresol diffusion extracellular to periplasm
   p-Cresol [extracellular space] <-> p-Cresol [periplasm]

832. p-cresol transport via proton symport, periplasmatic
   proton [periplasm] + p-Cresol [periplasm] <-> proton [cytosol] + p-Cresol [cytosol]

833. Protoheme diffusion extracellular to periplasm
   Protoheme [extracellular space] <-> Protoheme [periplasm]

834. Heme transport via ABC system, periplasmatic
   ATP [cytosol] + Water [cytosol] + Protoheme [periplasm] -> ADP [cytosol] + proton [cytosol] + Protoheme [cytosol] + hydrogenphosphate [cytosol]

835. L-phenylalanine diffusion extracellular to periplasm
   L-phenylalanine [extracellular space] <-> L-phenylalanine [periplasm]

836. L-phenylalanine transport via proton symport, periplasmatic
   proton [periplasm] + L-phenylalanine [periplasm] -> proton [cytosol] + L-phenylalanine [cytosol]

837. Transport of L-Phenylalanine  via Diffusion, periplasmatic
   L-phenylalanine [periplasm] <-> L-phenylalanine [cytosol]

838. 3-(3-Hydroxyphenyl)Propionate Glucuronide diffusion extracellular to periplasm
   3-(3-Hydroxyphenyl)Propionate Glucuronide [extracellular space] <-> 3-(3-Hydroxyphenyl)Propionate Glucuronide [periplasm]

839. Glucuronate transport in via proton symport 3-(3-Hydroxyphenyl)Propionate Glucuronide, periplasmatic
   proton [periplasm] + 3-(3-Hydroxyphenyl)Propionate Glucuronide [periplasm] -> proton [cytosol] + 3-(3-Hydroxyphenyl)Propionate Glucuronide [cytosol]

840. beta-glucuronidase reaction product export 3-(3-hydroxyphenyl)propionate, periplasmatic
   p-hydroxyphenylpropionic acid [cytosol] -> p-hydroxyphenylpropionic acid [periplasm]

841. p-hydroxyphenylpropionic acid diffusion extracellular to periplasm
   p-hydroxyphenylpropionic acid [extracellular space] <-> p-hydroxyphenylpropionic acid [periplasm]

842. Phenacetin Glucuronide diffusion extracellular to periplasm
   Phenacetin Glucuronide [extracellular space] <-> Phenacetin Glucuronide [periplasm]

843. Glucuronate transport in via proton symport Phenacetin Glucuronide, periplasmatic
   proton [periplasm] + Phenacetin Glucuronide [periplasm] -> proton [cytosol] + Phenacetin Glucuronide [cytosol]

844. Pimelate diffusion extracellular to periplasm
   Pimelate [extracellular space] <-> Pimelate [periplasm]

845. pimelate transport via diffusion, reversible, periplasmatic
   Pimelate [periplasm] <-> Pimelate [cytosol]

846. phosphate transport via ABC system, periplasmatic
   ATP [cytosol] + Water [cytosol] + hydrogenphosphate [periplasm] -> ADP [cytosol] + proton [cytosol] + 2 hydrogenphosphate [cytosol]

847. PIt6b irreversible, periplasmatic
   proton [periplasm] + hydrogenphosphate [periplasm] -> proton [cytosol] + hydrogenphosphate [cytosol]

848. PIt7ir, periplasmatic
   3 Sodium [periplasm] + hydrogenphosphate [periplasm] -> 3 Sodium [cytosol] + hydrogenphosphate [cytosol]

849. hydrogenphosphate diffusion extracellular to periplasm
   hydrogenphosphate [extracellular space] <-> hydrogenphosphate [periplasm]

850. (R)-Pantothenate diffusion extracellular to periplasm
   (R)-Pantothenate [extracellular space] <-> (R)-Pantothenate [periplasm]

851. Pantothenate sodium symporter, periplasmatic
   Sodium [periplasm] + (R)-Pantothenate [periplasm] -> Sodium [cytosol] + (R)-Pantothenate [cytosol]

852. Propionate transport via proton symport reversible, periplasmatic
   proton [cytosol] + Propionate [cytosol] <-> proton [periplasm] + Propionate [periplasm]

853. propionate diffusion extracellular to periplasm
   Propionate [extracellular space] <-> Propionate [periplasm]

854. Diphosphate export via proton symport, periplasmatic
   proton [cytosol] + Diphosphate [cytosol] -> proton [periplasm] + Diphosphate [periplasm]

855. Diphosphate diffusion extracellular to periplasm
   Diphosphate [extracellular space] <-> Diphosphate [periplasm]

856. Phenylpropanoate diffusion extracellular to periplasm
   Phenylpropanoate [extracellular space] <-> Phenylpropanoate [periplasm]

857. 3-phenylpropionate transport via proton symport, reversible, periplasmatic
   proton [periplasm] + Phenylpropanoate [periplasm] <-> proton [cytosol] + Phenylpropanoate [cytosol]

858. Probenecid Acyl Beta-D-Glucuronide diffusion extracellular to periplasm
   Probenecid Acyl Beta-D-Glucuronide [extracellular space] <-> Probenecid Acyl Beta-D-Glucuronide [periplasm]

859. Glucuronate transport in via proton symport Probenecid Acyl Beta-D-Glucuronide, periplasmatic
   proton [periplasm] + Probenecid Acyl Beta-D-Glucuronide [periplasm] -> proton [cytosol] + Probenecid Acyl Beta-D-Glucuronide [cytosol]

860. beta-glucuronidase reaction product export Probenecid, periplasmatic
   Probenecid [cytosol] -> Probenecid [periplasm]

861. Probenecid diffusion extracellular to periplasm
   Probenecid [extracellular space] <-> Probenecid [periplasm]

862. Prontosil Glucuronide diffusion extracellular to periplasm
   Prontosil Glucuronide [extracellular space] <-> Prontosil Glucuronide [periplasm]

863. Glucuronate transport in via proton symport Prontosil Glucuronide, periplasmatic
   proton [periplasm] + Prontosil Glucuronide [periplasm] -> proton [cytosol] + Prontosil Glucuronide [cytosol]

864. beta-glucuronidase reaction product export Prontosil, periplasmatic
   Prontosil [cytosol] -> Prontosil [periplasm]

865. Prontosil diffusion extracellular to periplasm
   Prontosil [extracellular space] <-> Prontosil [periplasm]

866. Propranolol Glucuronide diffusion extracellular to periplasm
   Propranolol Glucuronide [extracellular space] <-> Propranolol Glucuronide [periplasm]

867. Glucuronate transport in via proton symport Propranolol Glucuronide, periplasmatic
   proton [periplasm] + Propranolol Glucuronide [periplasm] -> proton [cytosol] + Propranolol Glucuronide [cytosol]

868. beta-glucuronidase reaction product export Propranolol, periplasmatic
   Propranolol [cytosol] -> Propranolol [periplasm]

869. Propranolol diffusion extracellular to periplasm
   Propranolol [extracellular space] <-> Propranolol [periplasm]

870. L-proline diffusion extracellular to periplasm
   L-proline [extracellular space] <-> L-proline [periplasm]

871. Transport of Proline via Pat4, periplasmatic
   L-proline [periplasm] <-> L-proline [cytosol]

872. L-proline transport via ABC system, periplasmatic
   ATP [cytosol] + Water [cytosol] + L-proline [periplasm] -> ADP [cytosol] + proton [cytosol] + hydrogenphosphate [cytosol] + L-proline [cytosol]

873. L proline transport in via proton symport, periplasmatic
   proton [periplasm] + L-proline [periplasm] -> proton [cytosol] + L-proline [cytosol]

874. Na+/Proline-L Symporter, periplasmatic
   Sodium [periplasm] + L-proline [periplasm] -> Sodium [cytosol] + L-proline [cytosol]

875. Paroxetine Mii Glucuronide diffusion extracellular to periplasm
   Paroxetine Mii Glucuronide [extracellular space] <-> Paroxetine Mii Glucuronide [periplasm]

876. Glucuronate transport in via proton symport Paroxetine Mii Glucuronide, periplasmatic
   proton [periplasm] + Paroxetine Mii Glucuronide [periplasm] -> proton [cytosol] + Paroxetine Mii Glucuronide [cytosol]

877. beta-glucuronidase reaction product export Paroxetine Mii, periplasmatic
   Paroxetine Mii [cytosol] -> Paroxetine Mii [periplasm]

878. Paroxetine Mii diffusion extracellular to periplasm
   Paroxetine Mii [extracellular space] <-> Paroxetine Mii [periplasm]

879. Paroxetine Mi Glucuronide diffusion extracellular to periplasm
   Paroxetine Mi Glucuronide [extracellular space] <-> Paroxetine Mi Glucuronide [periplasm]

880. Glucuronate transport in via proton symport Paroxetine Mi Glucuronide, periplasmatic
   proton [periplasm] + Paroxetine Mi Glucuronide [periplasm] -> proton [cytosol] + Paroxetine Mi Glucuronide [cytosol]

881. beta-glucuronidase reaction product export Paroxetine Mi, periplasmatic
   Paroxetine Mi [cytosol] -> Paroxetine Mi [periplasm]

882. Paroxetine Mi diffusion extracellular to periplasm
   Paroxetine Mi [extracellular space] <-> Paroxetine Mi [periplasm]

883. pitavastatin-glucuronide diffusion extracellular to periplasm
   pitavastatin-glucuronide [extracellular space] <-> pitavastatin-glucuronide [periplasm]

884. Glucuronate transport in via proton symport pitavastatin-glucuronide, periplasmatic
   proton [periplasm] + pitavastatin-glucuronide [periplasm] -> proton [cytosol] + pitavastatin-glucuronide [cytosol]

885. beta-glucuronidase reaction product export pitavastatin, periplasmatic
   pitavastatin [cytosol] -> pitavastatin [periplasm]

886. pitavastatin diffusion extracellular to periplasm
   pitavastatin [extracellular space] <-> pitavastatin [periplasm]

887. pravastatin glucuronide diffusion extracellular to periplasm
   pravastatin glucuronide [extracellular space] <-> pravastatin glucuronide [periplasm]

888. Glucuronate transport in via proton symport pravastatin glucuronide, periplasmatic
   proton [periplasm] + pravastatin glucuronide [periplasm] -> proton [cytosol] + pravastatin glucuronide [cytosol]

889. beta-glucuronidase reaction product export pravastatin, periplasmatic
   pravastatin [cytosol] -> pravastatin [periplasm]

890. pravastatin diffusion extracellular to periplasm
   pravastatin [extracellular space] <-> pravastatin [periplasm]

891. Pyridoxamine diffusion extracellular to periplasm
   Pyridoxamine [extracellular space] <-> Pyridoxamine [periplasm]

892. Pyridoxamine transport via ECF transporter, periplasmatic
   ATP [cytosol] + Water [cytosol] + Pyridoxamine [periplasm] -> ADP [cytosol] + proton [cytosol] + hydrogenphosphate [cytosol] + Pyridoxamine [cytosol]

893. Pyridoxine diffusion extracellular to periplasm
   Pyridoxine [extracellular space] <-> Pyridoxine [periplasm]

894. Pyridoxine transport via ECF transporter, periplasmatic
   ATP [cytosol] + Water [cytosol] + Pyridoxine [periplasm] -> ADP [cytosol] + proton [cytosol] + hydrogenphosphate [cytosol] + Pyridoxine [cytosol]

895. Pyridoxal diffusion extracellular to periplasm
   Pyridoxal [extracellular space] <-> Pyridoxal [periplasm]

896. Pyridoxal transport via ECF transporter, periplasmatic
   ATP [cytosol] + Water [cytosol] + Pyridoxal [periplasm] -> ADP [cytosol] + proton [cytosol] + hydrogenphosphate [cytosol] + Pyridoxal [cytosol]

897. Ubiquinone-8 diffusion extracellular to periplasm
   Ubiquinone-8 [extracellular space] <-> Ubiquinone-8 [periplasm]

898. Lactam N-Glucuronide Of R406 diffusion extracellular to periplasm
   Lactam N-Glucuronide Of R406 [extracellular space] <-> Lactam N-Glucuronide Of R406 [periplasm]

899. Glucuronate transport in via proton symport Lactam N-Glucuronide Of R406, periplasmatic
   proton [periplasm] + Lactam N-Glucuronide Of R406 [periplasm] -> proton [cytosol] + Lactam N-Glucuronide Of R406 [cytosol]

900. beta-glucuronidase reaction product export R406, periplasmatic
   R406 [cytosol] -> R406 [periplasm]

901. R406 diffusion extracellular to periplasm
   R406 [extracellular space] <-> R406 [periplasm]

902. Glucuronide R529 diffusion extracellular to periplasm
   Glucuronide R529 [extracellular space] <-> Glucuronide R529 [periplasm]

903. Glucuronate transport in via proton symport Glucuronide R529, periplasmatic
   proton [periplasm] + Glucuronide R529 [periplasm] -> proton [cytosol] + Glucuronide R529 [cytosol]

904. beta-glucuronidase reaction product export R529, periplasmatic
   R529 [cytosol] -> R529 [periplasm]

905. R529 diffusion extracellular to periplasm
   R529 [extracellular space] <-> R529 [periplasm]

906. R788 (Fostamatinib) diffusion extracellular to periplasm
   R788 (Fostamatinib) [extracellular space] <-> R788 (Fostamatinib) [periplasm]

907. regorafenib-N-?î?Ö-glucuronide diffusion extracellular to periplasm
   regorafenib-N-ß-glucuronide [extracellular space] <-> regorafenib-N-ß-glucuronide [periplasm]

908. Glucuronate transport in via proton symport regorafenib-glucuronide, periplasmatic
   proton [periplasm] + regorafenib-N-ß-glucuronide [periplasm] -> proton [cytosol] + regorafenib-N-ß-glucuronide [cytosol]

909. beta-glucuronidase reaction product export regorafenib, periplasmatic
   Regorafenib [cytosol] -> Regorafenib [periplasm]

910. Regorafenib diffusion extracellular to periplasm
   Regorafenib [extracellular space] <-> Regorafenib [periplasm]

911. Repaglinide Acyl-Beta-D-Glucuronide diffusion extracellular to periplasm
   Repaglinide Acyl-Beta-D-Glucuronide [extracellular space] <-> Repaglinide Acyl-Beta-D-Glucuronide [periplasm]

912. Glucuronate transport in via proton symport Repaglinide Acyl-Beta-D-Glucuronide, periplasmatic
   proton [periplasm] + Repaglinide Acyl-Beta-D-Glucuronide [periplasm] -> proton [cytosol] + Repaglinide Acyl-Beta-D-Glucuronide [cytosol]

913. beta-glucuronidase reaction product export Repaglinide, periplasmatic
   Repaglinide [cytosol] -> Repaglinide [periplasm]

914. Repaglinide diffusion extracellular to periplasm
   Repaglinide [extracellular space] <-> Repaglinide [periplasm]

915. Riboflavin diffusion extracellular to periplasm
   Riboflavin [extracellular space] <-> Riboflavin [periplasm]

916. riboflavin transport in via proton symport reversible, periplasmatic
   proton [periplasm] + Riboflavin [periplasm] <-> proton [cytosol] + Riboflavin [cytosol]

917. D-ribose diffusion extracellular to periplasm
   D-ribose [extracellular space] <-> D-ribose [periplasm]

918. D-ribose transport via ABC system, periplasmatic, EC 3.6.3.17
   ATP [cytosol] + Water [cytosol] + D-ribose [periplasm] -> ADP [cytosol] + proton [cytosol] + hydrogenphosphate [cytosol] + D-ribose [cytosol]

919. D-ribose transport out via ABC system, periplasmatic
   ATP [cytosol] + Water [cytosol] + D-ribose [cytosol] -> ADP [cytosol] + proton [cytosol] + hydrogenphosphate [cytosol] + D-ribose [periplasm]

Subsystem: Transport, periplasmatic